AGORA2 Enterococcus faecium UAA210: Starch and sucrose metabolism
Organism: Enterococcus faecium UAA210
9 reactions and 9 genes.

1. 1,4-beta-D-Glucan glucohydrolase (BGLA), EC 3.2.1.21
   cellobiose + H2O → 2 D-glucose  (cytosol)
   Genes: UE9_RS14685 or UE9_RS06925 or UE9_RS11650 or UE9_RS07910

2. beta-glucosidase (methyl-alpha-D-glucoside) (MADGBG), EC 3.2.1.21
   H2O + alpha-Methyl-D-glucoside ⇌ D-glucose + methanol  (cytosol)
   Genes: UE9_RS14685 or UE9_RS11650 or UE9_RS06925 or UE9_RS07910

3. beta-glucosidase (MBDGBG), EC 3.2.1.21
   H2O + beta-Methylglucoside ⇌ D-glucose + methanol  (cytosol)
   Genes: UE9_RS14685 or UE9_RS06925 or UE9_RS11650 or UE9_RS07910

4. Maltose phosphorylase (MLTP4), EC 2.4.1.8
   Maltose + phosphate ⇌ beta D-Glucose 1-phosphate + D-glucose  (cytosol)
   Genes: (UE9_RS07285 or UE9_RS06290) and (UE9_RS06290 or UE9_RS07285)

5. alpha,alpha-Trehalose:orthophosphate beta-D-glucosyltransferase (TREGLUDR2), EC 2.4.1.64
   phosphate + Trehalose ⇌ beta D-Glucose 1-phosphate + D-glucose  (cytosol)
   Genes: (UE9_RS06290 or UE9_RS07285) and (UE9_RS06290 or UE9_RS07285)

6. Alpha-Glucosidase (MALT), EC 3.2.1.20
   H2O + Maltose → 2 D-glucose  (cytosol)
   Genes: UE9_RS09935

7. maltose-6-phosphate hydrolase (MALT6PH), EC 3.2.1.122
   H2O + Maltose 6-phosphate → D-Glucose 6-phosphate + D-glucose  (cytosol)

8. maltose O-acetyltransferase (MALTATr), EC 2.3.1.79
   Acetyl-CoA + Maltose ⇌ Acetyl-maltose + CoA  (cytosol)
   Genes: UE9_RS04215

9. trehalose-6-phosphate hydrolase (TRE6PH), EC 3.2.1.93
   H2O + alpha,alpha-Trehalose 6-phosphate → D-Glucose 6-phosphate + D-glucose  (cytosol)
   Genes: UE9_RS07485

Genes: UE9_RS14685, UE9_RS06925, UE9_RS11650, UE9_RS07910, UE9_RS09935, UE9_RS04215, UE9_RS07285, UE9_RS06290, UE9_RS07485